Naphthalene degradation - Bacillus anthracis Ames
KEGG pathway ban00626
Organism: Bacillus anthracis Ames (Prokaryotes > Bacteria > Bacilli > Bacillus)
Derived from the reference map by orthology, which does not show that the pathway is active here.
Class: Metabolism > Xenobiotics biodegradation and metabolism

Reactions:
1-Hydroxymethylnaphthalene => 1-Naphthaldehyde. 1-Hydroxymethylnaphthalene + NAD+ <=> 1-Naphthaldehyde + NADH + H+ (R06917, EC 1.1.1.1). Catalysed by alcohol dehydrogenase: BA_2588, BA_2222; S-(hydroxymethyl)glutathione dehydrogenase / alcohol dehydrogenase: BA_3131; acetaldehyde dehydrogenase / alcohol dehydrogenase: BA_4599; alcohol dehydrogenase, propanol-preferring: BA_2267.
(2-Naphthyl)methanol => 2-Naphthaldehyde. (2-Naphthyl)methanol + NAD+ <=> 2-Naphthaldehyde + NADH + H+ (R06927, EC 1.1.1.1). Catalysed by alcohol dehydrogenase: BA_2588, BA_2222; S-(hydroxymethyl)glutathione dehydrogenase / alcohol dehydrogenase: BA_3131; acetaldehyde dehydrogenase / alcohol dehydrogenase: BA_4599; alcohol dehydrogenase, propanol-preferring: BA_2267.
